One subsystem of bin_19 (msysbio/microbetag), a genome-scale metabolic model of an organism or community that the file does not name: 13 reactions and 19 genes.
The model file names no subsystems; reactions are grouped by the subsystem or pathway that their identifiers have in BiGG, VMH, KEGG or MetaCyc, so a group may be only a fragment of its pathway.

1. Aconitate hydratase, EC 4.2.1.3
   Citrate <=> Isocitrate  (cytosol)
   Genes: c_000000000045_59190_61880__
   Rhea 10336, 10337; KEGG R01324; MetaNetX MNXR95384

2. Aconitase (half-reaction B, Isocitrate hydro-lyase), EC 4.2.1.3
   Cis-Aconitate + H2O <=> Isocitrate  (cytosol)
   Genes: c_000000000005_379066_381003__ or c_000000000045_59190_61880__
   Rhea 22144, 22145; KEGG R01900; MetaNetX MNXR95387

3. Isocitrate dehydrogenase (NADP), EC 1.1.1.42
   Isocitrate + Nicotinamide adenine dinucleotide phosphate <=> 2-Oxoglutarate + CO2 + Nicotinamide adenine dinucleotide phosphate - reduced  (cytosol)
   Genes: c_000000000005_277561_278991__ or c_000000000321_46573_48039__
   Rhea 19629, 19630; KEGG R00267; MetaNetX MNXR100781

4. 2-Oxogluterate dehydrogenase, EC 1.2.1.52, 1.2.4.2, 1.8.1.4, 2.3.1.61
   2-Oxoglutarate + Coenzyme A + Nicotinamide adenine dinucleotide => CO2 + Nicotinamide adenine dinucleotide - reduced + Succinyl-CoA  (cytosol)
   Genes: c_000000000003_767226_768758__ or (c_000000000003_583419_586205__ and c_000000000003_586331_587665__) or (c_000000000003_586331_587665__ and c_000000000005_377496_378926__) or (c_000000000003_583419_586205__ and c_000000000003_586331_587665__ and c_000000000003_587702_589105__) or (c_000000000003_583419_586205__ and c_000000000003_586331_587665__ and c_000000000005_377496_378926__)
   Rhea 27786, 27787; KEGG R08549; MetaNetX MNXR95655

5. Succinyl-CoA synthetase (ADP-forming), EC 6.2.1.5
   ATP + Coenzyme A + Succinate <=> ADP + Phosphate + Succinyl-CoA  (cytosol)
   Genes: c_000000000014_92628_93497__ or (c_000000000014_92628_93497__ and c_000000000502_85194_86357__)
   Rhea 17661, 17662; KEGG R00405; MetaNetX MNXR104635

6. MNXR84838
   2-Oxoglutarate + Coenzyme A + 2 Oxidized ferredoxin => CO2 + 2 Reduced ferredoxin + H+ + Succinyl-CoA  (cytosol)
   Genes: c_000000000003_583419_586205__ or (c_000000000003_218713_220578__ and c_000000000003_220617_221651__)

7. 2 oxoglutarate decarboxylase, EC 4.1.1.71
   2-Oxoglutarate + H+ => CO2 + Succinic semialdehyde  (cytosol)
   Genes: c_000000000003_583419_586205__
   Rhea 10524, 10525; KEGG R00272; MetaNetX MNXR102243

8. Aconitase (half-reaction A, Citrate hydro-lyase), EC 4.2.1.3
   Citrate <=> Cis-Aconitate + H2O  (cytosol)
   Genes: c_000000000005_379066_381003__ or c_000000000045_59190_61880__
   Rhea 10228, 10229; KEGG R01325; MetaNetX MNXR95386

9. Oxoglutarate dehydrogenase (dihydrolipoamide S-succinyltransferase), EC 2.3.1.61
   Coenzyme A + S Succinyldihydrolipoamide => Dihydrolipoamide + Succinyl-CoA  (cytosol)
   Genes: c_000000000003_586331_587665__
   MetaNetX MNXR95656

10. Fumarate reductase, EC 1.3.99.1
   2-Demethylmenaquinol 8 + Fumarate => 2-Demethylmenaquinone 8 + Succinate  (cytosol)
   MetaNetX MNXR99639

11. Fumarase, EC 4.2.1.2
   Fumarate + H2O <=> L-Malate  (cytosol)
   Genes: c_000000000008_584641_586035__
   Rhea 12460, 12461; KEGG R01082; MetaNetX MNXR99705

12. Malate dehydrogenase, EC 1.1.1.299, 1.1.1.37
   L-Malate + Nicotinamide adenine dinucleotide <=> H+ + Nicotinamide adenine dinucleotide - reduced + Oxaloacetate  (cytosol)
   Genes: c_000000000005_279189_280121__
   Rhea 21432, 21433; KEGG R00342; MetaNetX MNXR101439

13. Succinate dehydrogenase, EC 1.3.5.1
   Flavin adenine dinucleotide reduced + Fumarate => Flavin adenine dinucleotide oxidized + Succinate  (cytosol)
   Genes: c_000000000008_445542_447020__ or (c_000000000255_212947_213591__ and c_000000000255_213726_215597__ and c_000000000255_215662_216408__)
   Rhea 30343, 30344; KEGG R00408; MetaNetX MNXR99636

Genes: c_000000000045_59190_61880__, c_000000000005_379066_381003__, c_000000000003_767226_768758__, c_000000000003_583419_586205__, c_000000000003_586331_587665__, c_000000000005_377496_378926__, c_000000000003_587702_589105__, c_000000000008_584641_586035__, c_000000000005_277561_278991__, c_000000000321_46573_48039__, c_000000000003_218713_220578__, c_000000000003_220617_221651__, c_000000000005_279189_280121__, c_000000000008_445542_447020__, c_000000000255_212947_213591__, c_000000000255_213726_215597__, c_000000000255_215662_216408__, c_000000000014_92628_93497__, c_000000000502_85194_86357__

Subsystem: Citric Acid Cycle